Purine metabolism in Gardnerella vaginalis
Subsystem of 2702.167 (emmamglass/bacterialvaginosis_interactions), a genome-scale metabolic model of Gardnerella vaginalis. It holds 61 reactions and 56 genes.
The model file names no subsystems; reactions are grouped by the subsystem or pathway that their identifiers have in BiGG, VMH, KEGG or MetaCyc, so a group may be only a fragment of its pathway.
The model names genes by KEGG entries, such as gvg:HMPREF0421_20875. These are probably homologs, not this organism's own genes.

1. Glutamine Ribosylpyrophosphate 5-Phosphate Amidotransferase (rxn28100_c), EC 2.4.2.14
   PRPP + H2O + L-Glutamine => PPi + 5-Phosphoribosylamine + L-Glutamate + H+  (cytosol)
   Genes: gvg:HMPREF0421_20875

2. Phosphoribosylglycinamide Synthetase (rxn27916_c), EC 6.3.4.13
   Glycine + ATP + 5-Phosphoribosylamine => GAR + ADP + Phosphate + H+  (cytosol)
   Genes: gvg:HMPREF0421_20877

3. Phosphoribosylglycinamide Formyltransferase (rxn32750_c), EC 2.1.2.2
   10-Formyltetrahydrofolate + GAR <=> H+ + Tetrahydrofolate + N-Formyl-GAR  (cytosol)
   Genes: gvg:HMPREF0421_20872

4. 10-Formyltetrahydrofolate:5'-phosphoribosyl-5-amino-4- (rxn27692_c), EC 2.1.2.3
   10-Formyltetrahydrofolate + AICAR <=> FAICAR + Tetrahydrofolate  (cytosol)
   Genes: gvh:HMPREF9231_0718

5. IMP 1,2-hydrolase (decyclizing) (rxn30710_c), EC 2.1.2.3, 3.5.4.10
   FAICAR => H2O + IMP  (cytosol)
   Genes: gvh:HMPREF9231_0718

6. 5'-AMP nucleotidase (rxn30907_c), EC 3.1.3.5, 3.1.3.99
   IMP + H2O <=> Phosphate + Inosine  (cytosol)
   Genes: bih:BIP78_1623

7. Inosinase (rxn37600_c), EC 3.2.2.1, 3.2.2.2
   Inosine + H2O <=> HYXN + beta-D-Ribofuranose  (cytosol)
   Genes: gva:HMPREF0424_1044 or gvh:HMPREF9231_1032 or gvg:HMPREF0421_21146 or gva:HMPREF0424_0577

8. Hypoxanthine Phosphoribosyltransferase (rxn32969_c), EC 2.4.2.8
   PRPP + HYXN => PPi + H+ + IMP  (cytosol)
   Genes: gvg:HMPREF0421_20441

9. IMP dehydrogenase (rxn27944_c), EC 1.1.1.205
   H2O + NAD + IMP <=> NADH + H+ + XMP  (cytosol)
   Genes: gvh:HMPREF9231_0768 or gvg:HMPREF0421_20943

10. Gmp Synthetase (rxn27919_c), EC 6.3.4.1, 6.3.5.2
   NH3 + ATP + XMP => PPi + AMP + 3 H+ + GMP  (cytosol)
   Genes: gvh:HMPREF9231_0973

11. 5'-AMP nucleotidase (rxn30908_c), EC 3.1.3.5
   H2O + GMP <=> Phosphate + Guanosine  (cytosol)
   Genes: bih:BIP78_1623

12. Guanosine ribohydrolase (rxn15229_c), EC 3.2.2.1
   Guanosine + H2O <=> Guanine + beta-D-Ribofuranose  (cytosol)
   Genes: gva:HMPREF0424_1044 or gvh:HMPREF9231_1032 or gvg:HMPREF0421_21146 or gva:HMPREF0424_0577

13. Diphosphate 5-Phospho-Alpha-D-Ribosyltransferase (rxn32386_c), EC 2.4.2.22, 2.4.2.7, 2.4.2.8
   PRPP + Guanine => PPi + H+ + GMP  (cytosol)
   Genes: syf:Synpcc7942_2454 or gvg:HMPREF0421_20441 or gvg:HMPREF0421_20854 or gvh:HMPREF9231_0433 or psl:Psta_3613

14. Guanylate Kinase (rxn32176_c), EC 2.7.4.8
   ATP + H+ + GMP <=> ADP + GDP  (cytosol)
   Genes: gvg:HMPREF0421_20760

15. Guanine Deaminase (rxn33256_c), EC 3.5.4.3
   H2O + H+ + Guanine => NH3 + XAN  (cytosol)
   Genes: rru:Rru_A0650

16. RXN0-363 (rxn32246_c), EC 3.2.2.1, 3.2.2.8
   Xanthosine + H2O <=> D-Ribose + XAN  (cytosol)
   Genes: gva:HMPREF0424_1044 or gvh:HMPREF9231_1032 or gvg:HMPREF0421_21146 or gva:HMPREF0424_0577

17. Xmp:Pyrophosphate Phosphoribosyltransferase (rxn33365_c), EC 2.4.2.22, 2.4.2.8
   PRPP + XAN => PPi + H+ + XMP  (cytosol)
   Genes: gvg:HMPREF0421_20441 or gvh:HMPREF9231_0433

18. GMP synthase (rxn38134_c), EC 6.3.5.2
   H2O + ATP + L-Glutamine + XMP => PPi + AMP + L-Glutamate + 3 H+ + GMP  (cytosol)
   Genes: gvh:HMPREF9231_0973

19. Xanthosine 5'-Phosphate Phosphohydrolase (rxn33762_c), EC 3.1.3.5
   H2O + XMP => Phosphate + Xanthosine  (cytosol)
   Genes: bih:BIP78_1623

20. N-Ribosyladenine Ribohydrolase (rxn37586_c), EC 3.2.2.1, 3.2.2.7
   Adenosine + H2O <=> Adenine + beta-D-Ribofuranose  (cytosol)
   Genes: gva:HMPREF0424_1044 or gvh:HMPREF9231_1032 or gvg:HMPREF0421_21146 or gva:HMPREF0424_0577

21. Amp Phosphoribohydrolase (rxn15018_c), EC 3.2.2.4
   H2O + AMP <=> alpha-D-Ribose 5-phosphate + Adenine  (cytosol)
   Genes: prag:EKN56_03970

22. ADENPRIBOSYLTRAN-RXN (rxn38024_c), EC 2.4.2.7, 2.4.2.8
   PRPP + Adenine => PPi + AMP + H+  (cytosol)
   Genes: syf:Synpcc7942_2454 or gvg:HMPREF0421_20441 or gvg:HMPREF0421_20854 or psl:Psta_3613

23. ADENYLOSUCCINATE-SYNTHASE-RXN (rxn27686_c), EC 6.3.4.4
   GTP + L-Aspartate + IMP => Adenylosuccinate + Phosphate + GDP + 2 H+  (cytosol)
   Genes: gvh:HMPREF9231_1337

24. 6-N-(1,2-dicarboxyethyl)AMP AMP-lyase (rxn27708_c), EC 4.3.2.2
   Adenylosuccinate <=> AMP + Fumarate  (cytosol)
   Genes: gvg:HMPREF0421_20644

25. 6-N-(1,2-Dicarboxyethyl)Amp Amp-Lyase (rxn35698_c), EC 4.3.2.2
   SAICAR <=> Fumarate + AICAR  (cytosol)
   Genes: gvg:HMPREF0421_20644

26. Phosphoribosylformylglycinamidine Synthase (rxn32174_c), EC 6.3.5.3
   N-Formyl-GAR + H2O + ATP + L-Glutamine => ADP + Phosphate + L-Glutamate + H+ + 5'-Phosphoribosylformylglycinamidine  (cytosol)
   Genes: gvh:HMPREF9231_0694

27. Phosphoribosylformylglycinamidine Cyclo-Ligase (rxn32851_c), EC 6.3.3.1
   5'-Phosphoribosylformylglycinamidine + ATP <=> AIR + ADP + Phosphate + H+  (cytosol)
   Genes: gva:HMPREF0424_1033 or erm:EYR00_11420 or clt:CM240_2724

28. 5-Amino-1-(5-Phospho-D-Ribosyl)Imidazole:Carbon-Dioxide Ligase (Adp-Forming) (rxn05114_c), EC 6.3.4.18
   ATP + H2CO3 + AIR => 5-phosphoribosyl-5-carboxyaminoimidazole + ADP + Phosphate + 2 H+  (cytosol)
   Genes: gvg:HMPREF0421_20882

29. P1,P4-Bis(5'-nucleosyl)-tetraphosphate nucleotidohydrolase (rxn02020_c), EC 3.6.1.17
   XppppX + H2O => XMP + XTP + H+  (cytosol)
   Genes: pas:Pars_2202

30. XTP pyrophosphohydrolase (rxn01962_c), EC 3.6.1.-, 3.6.1.19, 3.6.1.66
   XTP + H2O => PPi + 2 H+ + XMP  (cytosol)
   Genes: gvh:HMPREF9231_1158 or cst:CLOST_0588

31. Bis(5'-Nucleosyl)-Tetraphosphatase (Asymmetrical) (rxn32324_c), EC 3.6.1.17
   GppppG + H2O => GTP + GMP + H+  (cytosol)
   Genes: pas:Pars_2202

32. 2'-Deoxyguanosine 5'-diphosphate:oxidized-thioredoxin (rxn30429_c), EC 1.17.4.1
   GDP + trdrd <=> dGDP + H2O + trdox  (cytosol)
   Genes: gva:HMPREF0424_0176 or mev:Metev_0772 or gvg:HMPREF0421_21332 or jpo:G7058_09485

33. dATP:pyruvate O2-phosphotransferase (rxn35430_c), EC 2.7.1.40
   Phosphoenolpyruvate + H+ + dGDP <=> Pyruvate + dGTP  (cytosol)
   Genes: gvh:HMPREF9231_0596

34. GTP:pyruvate 2-O-phosphotransferase (rxn35442_c), EC 2.7.1.40
   GDP + Phosphoenolpyruvate + H+ <=> Pyruvate + GTP  (cytosol)
   Genes: gvh:HMPREF9231_0596

35. dATP:pyruvate 2-O-phosphotransferase (rxn35439_c), EC 2.7.1.40
   Phosphoenolpyruvate + H+ + dADP <=> dATP + Pyruvate  (cytosol)
   Genes: gvh:HMPREF9231_0596

36. dGTP triphosphohydrolase (rxn01352_c), EC 3.1.5.1
   dGTP + H2O <=> Deoxyguanosine + H+ + Triphosphate  (cytosol)
   Genes: gvg:HMPREF0421_20910

37. 2'-Deoxyguanosine 5'-triphosphate diphosphohydrolase (rxn32974_c), EC 3.6.1.-, 3.6.1.19
   H2O + dGTP => PPi + 2 H+ + dGMP  (cytosol)
   Genes: gvh:HMPREF9231_1158 or cst:CLOST_0588

38. 2'-Deoxyguanosine 5'-monophosphate phosphohydrolase (rxn32378_c), EC 3.1.3.5
   dGMP + H2O => Phosphate + Deoxyguanosine  (cytosol)
   Genes: bih:BIP78_1623

39. Dgmp Phosphotransferase (rxn32939_c), EC 2.7.4.12, 2.7.4.8
   ATP + H+ + dGMP <=> ADP + dGDP  (cytosol)
   Genes: gvg:HMPREF0421_20760

40. 2'-Deoxyadenosine 5'-diphosphate:oxidized-thioredoxin (rxn30428_c), EC 1.17.4.1
   ADP + trdrd <=> dADP + H2O + trdox  (cytosol)
   Genes: gva:HMPREF0424_0176 or mev:Metev_0772 or gvg:HMPREF0421_21332 or jpo:G7058_09485

41. Atp:Damp Phosphotransferase (rxn32473_c), EC 2.7.4.11, 2.7.4.3
   ATP + H+ + dAMP <=> ADP + dADP  (cytosol)
   Genes: gvg:HMPREF0421_21262

42. Sulfate Adenylyltransferase (rxn33490_c), EC 2.7.7.4
   APS + PPi => Sulfate + ATP  (cytosol)
   Genes: rpd:RPD_1153 or pmob:HG718_01310 or abq:ABAZ39_06030 or azt:TSH58p_03810 or rpe:RPE_1761 or gak:X907_0578

43. Adenylylsulfate Kinase (rxn27688_c), EC 2.7.1.25
   ATP + APS <=> 3-phosphoadenylylsulfate + ADP + H+  (cytosol)
   Genes: rpd:RPD_1153 or pmob:HG718_01310 or abq:ABAZ39_06030 or azt:TSH58p_03810 or rpe:RPE_1761 or gak:X907_0578

44. 3.6.4.9-RXN (rxn38233_c), EC 3.6.1.15, 3.6.1.3, 3.6.1.5
   H2O + ATP => ADP + Phosphate + H+  (cytosol)
   Genes: cmq:B840_02390 or son:SO_1689 or cki:Calkr_2296

45. 1-(5'-Phosphoribosyl)-5-Amino-4-Imidazolecarboxamide:Pyrophosphate Phosphoribosyltransferase (rxn03039_c), EC 2.4.2.7
   5-Amino-4-imidazolecarboxyamide + PRPP => AICAR + PPi + H+  (cytosol)
   Genes: syf:Synpcc7942_2454 or gvg:HMPREF0421_20854 or psl:Psta_3613

46. 5'-Nucleotidase (rxn31973_c), EC 3.1.3.5
   H2O + AMP => Phosphate + Adenosine  (cytosol)
   Genes: bih:BIP78_1623

47. 2'-Deoxyadenosine 5'-monophosphate phosphohydrolase (rxn33474_c), EC 3.1.3.5
   dAMP + H2O => Deoxyadenosine + Phosphate  (cytosol)
   Genes: bih:BIP78_1623

48. Gtp Diphosphokinase (rxn33193_c), EC 2.7.6.5
   ATP + GTP <=> Guanosine 5'-triphosphate,3'-diphosphate + AMP + 2 H+  (cytosol)
   Genes: gvh:HMPREF9231_0928 or gvg:HMPREF0421_21112

49. Guanosine-5'-Triphosphate,3'-Diphosphate Pyrophosphatase (rxn33412_c), EC 3.6.1.11, 3.6.1.40
   H2O + Guanosine 5'-triphosphate,3'-diphosphate => Phosphate + H+ + Guanosine 3',5'-bis(diphosphate)  (cytosol)
   Genes: gvg:HMPREF0421_20721

50. Guanosine-3',5'-bis(diphosphate) 3'-pyrophosphohydrolase (rxn33062_c), EC 3.1.7.2
   Guanosine 3',5'-bis(diphosphate) + H2O => PPi + GDP  (cytosol)
   Genes: gvh:HMPREF9231_0928

51. Adenylate Cyclase, Nucleus (rxn35429_c), EC 4.6.1.1
   ATP => cAMP + PPi + H+  (cytosol)
   Genes: arp:NIES39_A07050 or aba:Acid345_2395 or lfs:HFV01_24045 or ter:Tery_3412

52. Guanylate Cyclase, Nucleus (rxn35443_c), EC 4.6.1.1, 4.6.1.2
   GTP => cGMP + PPi + H+  (cytosol)
   Genes: arp:NIES39_A07050 or aba:Acid345_2395 or lfs:HFV01_24045 or ter:Tery_3412

53. Adenylokinase (rxn27685_c), EC 2.7.4.3
   ATP + AMP + H+ <=> 2 ADP  (cytosol)
   Genes: gvg:HMPREF0421_21262

54. Phosphoribosylaminoimidazole-Succinocarboxamide Synthetase (rxn37546_c), EC 6.3.2.6
   5'-Phosphoribosyl-4-carboxy-5-aminoimidazole + ATP + L-Aspartate => SAICAR + ADP + Phosphate + 2 H+  (cytosol)
   Genes: gvh:HMPREF9231_0695

55. 5-carboxyamino-1-(5-phospho-D-ribosyl)imidazole carboxymutase (rxn05115_c), EC 5.4.99.18
   5'-Phosphoribosyl-4-carboxy-5-aminoimidazole => 5-phosphoribosyl-5-carboxyaminoimidazole + H+  (cytosol)
   Genes: gvg:HMPREF0421_20883

56. 2'-Deoxyinosine-5'-triphosphate pyrophosphohydrolase (rxn02518_c), EC 3.6.1.-, 3.6.1.19
   dITP + H2O => dIMP + PPi + 2 H+  (cytosol)
   Genes: gvh:HMPREF9231_1158 or cst:CLOST_0588

57. GTP diphosphohydrolase (diphosphate-forming) (rxn33568_c), EC 3.6.1.19, 3.6.1.8
   H2O + GTP => PPi + 2 H+ + GMP  (cytosol)
   Genes: gvh:HMPREF9231_1158 or cst:CLOST_0588

58. Inosine 5'-triphosphate pyrophosphohydrolase (rxn32148_c), EC 3.6.1.-, 3.6.1.19, 3.6.1.8
   ITP + H2O => PPi + 2 H+ + IMP  (cytosol)
   Genes: gvh:HMPREF9231_1158 or cst:CLOST_0588

59. APS:ATP adenylyltransferase (rxn35431_c), EC 2.7.7.53
   ATP + APS => Sulfate + H+ + AppppA  (cytosol)
   Genes: sta:STHERM_c10710

60. P1,P4-Bis(5'-Adenosyl)-Tetraphosphate Adenylohydrolase (rxn00133_c), EC 3.6.1.17, 3.6.1.61
   AppppA + H2O <=> AMP + ATP + H+  (cytosol)
   Genes: pas:Pars_2202

61. ADP:ATP adenylyltransferase (rxn35428_c), EC 2.7.7.53
   ATP + ADP => Phosphate + H+ + AppppA  (cytosol)
   Genes: sta:STHERM_c10710

Genes: gvg:HMPREF0421_20910, gvg:HMPREF0421_20875, gva:HMPREF0424_1044, gvh:HMPREF9231_1032, gvg:HMPREF0421_21146, gva:HMPREF0424_0577, pas:Pars_2202, gva:HMPREF0424_0176, mev:Metev_0772, gvg:HMPREF0421_21332, jpo:G7058_09485, prag:EKN56_03970, gvh:HMPREF9231_0973, rpd:RPD_1153, pmob:HG718_01310, abq:ABAZ39_06030, azt:TSH58p_03810, rpe:RPE_1761, gak:X907_0578, cmq:B840_02390, son:SO_1689, cki:Calkr_2296, syf:Synpcc7942_2454, gvg:HMPREF0421_20441, gvg:HMPREF0421_20854, psl:Psta_3613, gvh:HMPREF9231_0433, bih:BIP78_1623, gvh:HMPREF9231_0928, gvg:HMPREF0421_21112, arp:NIES39_A07050, aba:Acid345_2395, lfs:HFV01_24045, ter:Tery_3412, gvg:HMPREF0421_21262, gvh:HMPREF9231_0695, rru:Rru_A0650, gvg:HMPREF0421_20877, gva:HMPREF0424_1033, erm:EYR00_11420, clt:CM240_2724, gvg:HMPREF0421_20883, gvh:HMPREF9231_1158, cst:CLOST_0588, gvh:HMPREF9231_0718, gvg:HMPREF0421_20721, gvh:HMPREF9231_0596, gvg:HMPREF0421_20760, gvh:HMPREF9231_0768, gvg:HMPREF0421_20943, sta:STHERM_c10710, gvh:HMPREF9231_0694, gvh:HMPREF9231_1337, gvg:HMPREF0421_20872, gvg:HMPREF0421_20882, gvg:HMPREF0421_20644